# Calcium-dependent phospholipase A2 (gene PLA2G5, UniProt P39877, HMDBP00058, locus 1p36-p34); also called Group V phospholipase A2, PLA2-10, Phosphatidylcholine 2-acylhydrolase 5 (part 1 of 11)

Organism: Homo sapiens
EC: 3.1.1.4
Location: Secreted
General function: Involved in phospholipase A2 activity
Specific function: PA2 catalyzes the calcium-dependent hydrolysis of the 2-acyl groups in 3-sn-phosphoglycerides. This isozyme hydrolyzes more efficiently L-alpha-1-palmitoyl-2-oleoyl phosphatidylcholine than L-alpha-1-palmitoyl-2-arachidonyl phosphatidylcholine, L-alpha-1-palmitoyl-2-arachidonyl phosphatidylethanolamine, or L-alpha-1-stearoyl-2-arachidonyl phosphatidylinositol. May be involved in the production of lung surfactant, the remodeling or regulation of cardiac muscle.
Domains: Phospholip_A2_1 (PF00068)

## Reactions
Phosphatidylcholine + Water = 1-acylglycerophosphocholine + a carboxylate (experimental data)
Phosphatidylcholine + Water = 1-Acyl-sn-glycero-3-phosphocholine + Fatty acid (experimental data; R01315)
Phosphatidylcholine + Water = 1-Acyl-sn-glycero-3-phosphocholine + Arachidonic acid (experimental data; R01317)
Phosphatidylethanolamine + Water = 1-Acyl-sn-glycero-3-phosphoethanolamine + Fatty acid (experimental data; R02053)
Phosphatidylcholine + Water = 1-Acyl-sn-glycero-3-phosphocholine + Linoleic acid (experimental data; R07064)
O-1-Alk-1-enyl-2-acyl-sn-glycero-3-phosphoethanolamine + Water = 1-(1-Alkenyl)-sn-glycero-3-phosphoethanolamine + Carboxylate (experimental data; R07379)
1-Radyl-2-acyl-sn-glycero-3-phosphocholine + Water = 1-Organyl-2-lyso-sn-glycero-3-phosphocholine + Carboxylate (experimental data; R07387)
Phosphatidylcholine + Water = 1-Acyl-sn-glycero-3-phosphocholine + alpha-Linolenic acid (experimental data; R07859)

## Pathways
alpha-Linolenic acid metabolism (map00592); Arachidonic acid metabolism (map00590); Ether lipid metabolism (map00565); Fat digestion and absorption (map04975); Glycerophospholipid metabolism (map00564); Linoleic acid metabolism (map00591); Pancreatic secretion (map04972); Vascular smooth muscle contraction (map04270)

## Associated metabolites
PC(16:0/16:0); PC(18:1(9Z)/18:1(9Z)); PC(14:0/14:0); PC(14:0/14:1(9Z)); PC(14:0/15:0); PC(14:0/16:0); PC(14:0/16:1(9Z)); PC(14:0/18:0); PC(14:0/18:1(11Z)); PC(14:0/18:1(9Z)); PC(14:0/18:2(9Z,12Z)); PC(14:0/18:3(6Z,9Z,12Z)); PC(14:0/18:3(9Z,12Z,15Z)); PC(14:0/18:4(6Z,9Z,12Z,15Z)); PC(14:0/20:0); PC(14:0/20:1(11Z)); PC(14:0/20:2(11Z,14Z)); PC(14:0/20:3(5Z,8Z,11Z)); PC(14:0/20:3(8Z,11Z,14Z)); PC(14:0/20:4(5Z,8Z,11Z,14Z)); PC(14:0/20:4(8Z,11Z,14Z,17Z)); PC(14:0/20:5(5Z,8Z,11Z,14Z,17Z)); PC(14:0/22:0); PC(14:0/22:1(13Z)); PC(14:0/22:2(13Z,16Z)); PC(14:0/22:4(7Z,10Z,13Z,16Z)); PC(14:0/22:5(4Z,7Z,10Z,13Z,16Z)); PC(14:0/22:5(7Z,10Z,13Z,16Z,19Z)); PC(14:0/22:6(4Z,7Z,10Z,13Z,16Z,19Z)); PC(14:0/24:0); PC(14:0/24:1(15Z)); PC(14:0/P-16:0); PC(14:0/P-18:0); PC(14:0/P-18:1(11Z)); PC(14:0/P-18:1(9Z)); PC(14:1(9Z)/14:0); PC(14:1(9Z)/14:1(9Z)); PC(14:1(9Z)/15:0); PC(14:1(9Z)/16:0); PC(14:1(9Z)/16:1(9Z)); PC(14:1(9Z)/18:0); PC(14:1(9Z)/18:1(11Z)); PC(14:1(9Z)/18:1(9Z)); PC(14:1(9Z)/18:2(9Z,12Z)); PC(14:1(9Z)/18:3(6Z,9Z,12Z)); PC(14:1(9Z)/18:3(9Z,12Z,15Z)); PC(14:1(9Z)/18:4(6Z,9Z,12Z,15Z)); PC(14:1(9Z)/20:0); PC(14:1(9Z)/20:1(11Z)); PC(14:1(9Z)/20:2(11Z,14Z)); PC(14:1(9Z)/20:3(5Z,8Z,11Z)); PC(14:1(9Z)/20:3(8Z,11Z,14Z)); PC(14:1(9Z)/20:4(5Z,8Z,11Z,14Z)); PC(14:1(9Z)/20:4(8Z,11Z,14Z,17Z)); PC(14:1(9Z)/20:5(5Z,8Z,11Z,14Z,17Z)); PC(14:1(9Z)/22:0); PC(14:1(9Z)/22:1(13Z)); PC(14:1(9Z)/22:2(13Z,16Z)); PC(14:1(9Z)/22:4(7Z,10Z,13Z,16Z)); PC(14:1(9Z)/22:5(4Z,7Z,10Z,13Z,16Z)); PC(14:1(9Z)/22:5(7Z,10Z,13Z,16Z,19Z)); PC(14:1(9Z)/22:6(4Z,7Z,10Z,13Z,16Z,19Z)); PC(14:1(9Z)/24:0); PC(14:1(9Z)/24:1(15Z)); PC(14:1(9Z)/P-16:0); PC(14:1(9Z)/P-18:0); PC(14:1(9Z)/P-18:1(11Z)); PC(14:1(9Z)/P-18:1(9Z)); PC(15:0/14:0); PC(15:0/14:1(9Z)); PC(15:0/15:0); PC(15:0/16:0); PC(15:0/16:1(9Z)); PC(15:0/18:0); PC(15:0/18:1(11Z)); PC(15:0/18:1(9Z)); PC(15:0/18:2(9Z,12Z)); PC(15:0/18:3(6Z,9Z,12Z)); PC(15:0/18:3(9Z,12Z,15Z)); PC(15:0/18:4(6Z,9Z,12Z,15Z)); PC(15:0/20:0); PC(15:0/20:1(11Z)); PC(15:0/20:2(11Z,14Z)); PC(15:0/20:3(5Z,8Z,11Z)); PC(15:0/20:3(8Z,11Z,14Z)); PC(15:0/20:4(5Z,8Z,11Z,14Z)); PC(15:0/20:4(8Z,11Z,14Z,17Z)); PC(15:0/20:5(5Z,8Z,11Z,14Z,17Z)); PC(15:0/22:1(13Z)); PC(15:0/22:0); PC(15:0/22:2(13Z,16Z)); PC(15:0/22:4(7Z,10Z,13Z,16Z)); PC(15:0/22:5(4Z,7Z,10Z,13Z,16Z)); PC(15:0/22:5(7Z,10Z,13Z,16Z,19Z)); PC(15:0/22:6(4Z,7Z,10Z,13Z,16Z,19Z)); PC(15:0/24:0); PC(15:0/24:1(15Z)); PC(15:0/P-16:0); PC(15:0/P-18:0); PC(15:0/P-18:1(11Z)); PC(15:0/P-18:1(9Z)); PC(16:0/14:0); PC(16:0/14:1(9Z)); PC(16:0/15:0); PC(16:0/16:1(9Z)); PC(16:0/18:0); PC(16:0/18:1(11Z)); PC(16:0/18:1(9Z)); PC(16:0/18:2(9Z,12Z)); PC(16:0/18:3(6Z,9Z,12Z)); PC(16:0/18:3(9Z,12Z,15Z)); PC(16:0/18:4(6Z,9Z,12Z,15Z)); PC(16:0/20:0); PC(16:0/20:1(11Z)); PC(16:0/20:2(11Z,14Z)); PC(16:0/20:3(5Z,8Z,11Z)); PC(16:0/20:3(8Z,11Z,14Z)); PC(16:0/20:4(5Z,8Z,11Z,14Z)); PC(16:0/20:4(8Z,11Z,14Z,17Z)); PC(16:0/20:5(5Z,8Z,11Z,14Z,17Z)); PC(16:0/22:0); PC(16:0/22:1(13Z)); PC(16:0/22:2(13Z,16Z)); PC(16:0/22:4(7Z,10Z,13Z,16Z)); PC(16:0/22:5(4Z,7Z,10Z,13Z,16Z)); PC(16:0/22:5(7Z,10Z,13Z,16Z,19Z)); PC(16:0/22:6(4Z,7Z,10Z,13Z,16Z,19Z)); PC(16:0/24:0); PC(16:0/24:1(15Z)); PC(16:0/P-16:0); PC(16:0/P-18:0); PC(16:0/P-18:1(11Z)); PC(16:0/P-18:1(9Z)); PC(16:1(9Z)/14:0); PC(16:1(9Z)/14:1(9Z)); PC(16:1(9Z)/15:0); PC(16:1(9Z)/16:0); PC(16:1(9Z)/16:1(9Z)); PC(16:1(9Z)/18:0); PC(16:1(9Z)/18:1(11Z)); PC(16:1(9Z)/18:1(9Z)); PC(16:1(9Z)/18:2(9Z,12Z)); PC(16:1(9Z)/18:3(6Z,9Z,12Z)); PC(16:1(9Z)/18:3(9Z,12Z,15Z)); PC(16:1(9Z)/18:4(6Z,9Z,12Z,15Z)); PC(16:1(9Z)/20:0); PC(16:1(9Z)/20:1(11Z)); PC(16:1(9Z)/20:2(11Z,14Z)); PC(16:1(9Z)/20:3(5Z,8Z,11Z)); PC(16:1(9Z)/20:3(8Z,11Z,14Z)); PC(16:1(9Z)/20:4(5Z,8Z,11Z,14Z)); PC(16:1(9Z)/20:4(8Z,11Z,14Z,17Z)); PC(16:1(9Z)/20:5(5Z,8Z,11Z,14Z,17Z)); PC(16:1(9Z)/22:0); PC(16:1(9Z)/22:1(13Z)); PC(16:1(9Z)/22:2(13Z,16Z)); PC(16:1(9Z)/22:4(7Z,10Z,13Z,16Z)); PC(16:1(9Z)/22:5(4Z,7Z,10Z,13Z,16Z)); PC(16:1(9Z)/22:6(4Z,7Z,10Z,13Z,16Z,19Z)); PC(16:1(9Z)/22:5(7Z,10Z,13Z,16Z,19Z)); PC(16:1(9Z)/24:0); PC(16:1(9Z)/24:1(15Z)); PC(16:1(9Z)/P-16:0); PC(16:1(9Z)/P-18:0); PC(16:1(9Z)/P-18:1(11Z)); PC(16:1(9Z)/P-18:1(9Z)); PC(18:0/14:0); PC(18:0/14:1(9Z)); PC(18:0/15:0); PC(18:0/16:0); PC(18:0/16:1(9Z)); PC(18:0/18:0); PC(18:0/18:1(11Z)); PC(18:0/18:1(9Z)); PC(18:0/18:2(9Z,12Z)); PC(18:0/18:3(6Z,9Z,12Z)); PC(18:0/18:3(9Z,12Z,15Z)); PC(18:0/18:4(6Z,9Z,12Z,15Z)); PC(18:0/20:0); PC(18:0/20:1(11Z)); PC(18:0/20:2(11Z,14Z)); PC(18:0/20:3(5Z,8Z,11Z)); PC(18:0/20:3(8Z,11Z,14Z)); PC(18:0/20:4(5Z,8Z,11Z,14Z)); PC(18:0/20:4(8Z,11Z,14Z,17Z)); PC(18:0/20:5(5Z,8Z,11Z,14Z,17Z)); PC(18:0/22:0); PC(18:0/22:1(13Z)); PC(18:0/22:2(13Z,16Z)); PC(18:0/22:4(7Z,10Z,13Z,16Z)); PC(18:0/22:5(4Z,7Z,10Z,13Z,16Z)); PC(18:0/22:5(7Z,10Z,13Z,16Z,19Z)); PC(18:0/22:6(4Z,7Z,10Z,13Z,16Z,19Z)); PC(18:0/24:0); PC(18:0/24:1(15Z)); PC(18:0/P-16:0); PC(18:0/P-18:0); PC(18:0/P-18:1(11Z)); PC(18:0/P-18:1(9Z)); PC(18:1(11Z)/14:0); PC(18:1(11Z)/14:1(9Z)); PC(18:1(11Z)/15:0); PC(18:1(11Z)/16:0); PC(18:1(11Z)/16:1(9Z)); PC(18:1(11Z)/18:0); PC(18:1(11Z)/18:1(11Z)); PC(18:1(11Z)/18:1(9Z)); PC(18:1(11Z)/18:2(9Z,12Z)); PC(18:1(11Z)/18:3(6Z,9Z,12Z)); PC(18:1(11Z)/18:3(9Z,12Z,15Z)); PC(18:1(11Z)/18:4(6Z,9Z,12Z,15Z)); PC(18:1(11Z)/20:0); PC(18:1(11Z)/20:1(11Z)); PC(18:1(11Z)/20:2(11Z,14Z)); PC(18:1(11Z)/20:3(5Z,8Z,11Z)); PC(18:1(11Z)/20:3(8Z,11Z,14Z)); PC(18:1(11Z)/20:4(5Z,8Z,11Z,14Z)); PC(18:1(11Z)/20:4(8Z,11Z,14Z,17Z)); PC(18:1(11Z)/20:5(5Z,8Z,11Z,14Z,17Z)); PC(18:1(11Z)/22:0); PC(18:1(11Z)/22:1(13Z)); PC(18:1(11Z)/22:2(13Z,16Z)); PC(18:1(11Z)/22:4(7Z,10Z,13Z,16Z)); PC(18:1(11Z)/22:5(4Z,7Z,10Z,13Z,16Z)); PC(18:1(11Z)/22:5(7Z,10Z,13Z,16Z,19Z)); PC(18:1(11Z)/22:6(4Z,7Z,10Z,13Z,16Z,19Z)); PC(18:1(11Z)/24:0); PC(18:1(11Z)/24:1(15Z)); PC(18:1(11Z)/P-16:0); PC(18:1(11Z)/P-18:0); PC(18:1(11Z)/P-18:1(11Z)); PC(18:1(11Z)/P-18:1(9Z)); PC(18:1(9Z)/14:0); PC(18:1(9Z)/14:1(9Z)); PC(18:1(9Z)/15:0); PC(18:1(9Z)/16:0); PC(18:1(9Z)/16:1(9Z)); PC(18:1(9Z)/18:0); PC(18:1(9Z)/18:1(11Z)); PC(18:1(9Z)/18:2(9Z,12Z)); PC(18:1(9Z)/18:3(6Z,9Z,12Z)); PC(18:1(9Z)/18:3(9Z,12Z,15Z)); PC(18:1(9Z)/18:4(6Z,9Z,12Z,15Z)); PC(18:1(9Z)/20:0); PC(18:1(9Z)/20:1(11Z)); PC(18:1(9Z)/20:2(11Z,14Z)); PC(18:1(9Z)/20:3(5Z,8Z,11Z)); PC(18:1(9Z)/20:3(8Z,11Z,14Z)); PC(18:1(9Z)/20:4(5Z,8Z,11Z,14Z)); PC(18:1(9Z)/20:4(8Z,11Z,14Z,17Z)); PC(18:1(9Z)/20:5(5Z,8Z,11Z,14Z,17Z)); PC(18:1(9Z)/22:0); PC(18:1(9Z)/22:1(13Z)); PC(18:1(9Z)/22:2(13Z,16Z)); PC(18:1(9Z)/22:4(7Z,10Z,13Z,16Z)); PC(18:1(9Z)/22:5(4Z,7Z,10Z,13Z,16Z)); PC(18:1(9Z)/22:5(7Z,10Z,13Z,16Z,19Z)); PC(18:1(9Z)/22:6(4Z,7Z,10Z,13Z,16Z,19Z)); PC(18:1(9Z)/24:0); PC(18:1(9Z)/24:1(15Z)); PC(18:1(9Z)/P-16:0); PC(18:1(9Z)/P-18:0); PC(18:1(9Z)/P-18:1(11Z)); PC(18:1(9Z)/P-18:1(9Z)); PC(18:2(9Z,12Z)/14:0); PC(18:2(9Z,12Z)/14:1(9Z)); PC(18:2(9Z,12Z)/15:0); PC(18:2(9Z,12Z)/16:0); PC(18:2(9Z,12Z)/16:1(9Z)); PC(18:2(9Z,12Z)/18:0); PC(18:2(9Z,12Z)/18:1(11Z)); PC(18:2(9Z,12Z)/18:1(9Z)); PC(18:2(9Z,12Z)/18:2(9Z,12Z)); PC(18:2(9Z,12Z)/20:3(5Z,8Z,11Z)); PC(18:2(9Z,12Z)/18:3(6Z,9Z,12Z)); PC(18:2(9Z,12Z)/18:3(9Z,12Z,15Z)); PC(18:2(9Z,12Z)/18:4(6Z,9Z,12Z,15Z)); PC(18:2(9Z,12Z)/20:0); PC(18:2(9Z,12Z)/20:1(11Z)); PC(18:2(9Z,12Z)/20:2(11Z,14Z)); PC(18:2(9Z,12Z)/20:3(8Z,11Z,14Z)); PC(18:2(9Z,12Z)/20:4(5Z,8Z,11Z,14Z)); PC(18:2(9Z,12Z)/20:4(8Z,11Z,14Z,17Z)); PC(18:2(9Z,12Z)/20:5(5Z,8Z,11Z,14Z,17Z)); PC(18:2(9Z,12Z)/22:0); PC(18:2(9Z,12Z)/22:1(13Z)); PC(18:2(9Z,12Z)/22:2(13Z,16Z)); PC(18:2(9Z,12Z)/22:4(7Z,10Z,13Z,16Z)); PC(18:2(9Z,12Z)/22:5(4Z,7Z,10Z,13Z,16Z)); PC(18:2(9Z,12Z)/22:5(7Z,10Z,13Z,16Z,19Z)); PC(18:2(9Z,12Z)/22:6(4Z,7Z,10Z,13Z,16Z,19Z)); PC(18:2(9Z,12Z)/24:0); PC(18:2(9Z,12Z)/24:1(15Z)); PC(18:2(9Z,12Z)/P-16:0); PC(18:2(9Z,12Z)/P-18:0); PC(18:2(9Z,12Z)/P-18:1(11Z)); PC(18:2(9Z,12Z)/P-18:1(9Z)); PC(18:3(6Z,9Z,12Z)/14:0); PC(18:3(6Z,9Z,12Z)/14:1(9Z)); PC(18:3(6Z,9Z,12Z)/15:0); PC(18:3(6Z,9Z,12Z)/16:0); PC(18:3(6Z,9Z,12Z)/16:1(9Z)); PC(18:3(6Z,9Z,12Z)/18:0); PC(18:3(6Z,9Z,12Z)/18:1(11Z)); PC(18:3(6Z,9Z,12Z)/18:1(9Z)); PC(18:3(6Z,9Z,12Z)/18:2(9Z,12Z)); PC(18:3(6Z,9Z,12Z)/18:3(6Z,9Z,12Z)); PC(18:3(6Z,9Z,12Z)/18:3(9Z,12Z,15Z)); PC(18:3(6Z,9Z,12Z)/18:4(6Z,9Z,12Z,15Z)); PC(18:3(6Z,9Z,12Z)/20:0); PC(18:3(6Z,9Z,12Z)/20:1(11Z)); PC(18:3(6Z,9Z,12Z)/20:2(11Z,14Z)); PC(18:3(6Z,9Z,12Z)/20:3(5Z,8Z,11Z)); PC(18:3(6Z,9Z,12Z)/20:3(8Z,11Z,14Z)); PC(18:3(6Z,9Z,12Z)/20:4(5Z,8Z,11Z,14Z)); PC(18:3(6Z,9Z,12Z)/20:4(8Z,11Z,14Z,17Z)); PC(18:3(6Z,9Z,12Z)/20:5(5Z,8Z,11Z,14Z,17Z)); PC(18:3(6Z,9Z,12Z)/22:0); PC(18:3(6Z,9Z,12Z)/22:1(13Z)); PC(18:3(6Z,9Z,12Z)/22:2(13Z,16Z)); PC(18:3(6Z,9Z,12Z)/22:4(7Z,10Z,13Z,16Z)); PC(18:3(6Z,9Z,12Z)/22:5(4Z,7Z,10Z,13Z,16Z)); PC(18:3(6Z,9Z,12Z)/22:5(7Z,10Z,13Z,16Z,19Z)); PC(18:3(6Z,9Z,12Z)/22:6(4Z,7Z,10Z,13Z,16Z,19Z)); PC(18:3(6Z,9Z,12Z)/24:0); PC(18:3(6Z,9Z,12Z)/24:1(15Z)); PC(18:3(6Z,9Z,12Z)/P-16:0); PC(18:3(6Z,9Z,12Z)/P-18:0); PC(18:3(6Z,9Z,12Z)/P-18:1(11Z)); PC(18:3(6Z,9Z,12Z)/P-18:1(9Z)); PC(18:3(9Z,12Z,15Z)/14:0); PC(18:3(9Z,12Z,15Z)/14:1(9Z)); PC(18:3(9Z,12Z,15Z)/15:0); PC(18:3(9Z,12Z,15Z)/16:0); PC(18:3(9Z,12Z,15Z)/16:1(9Z)); PC(18:3(9Z,12Z,15Z)/18:0); PC(18:3(9Z,12Z,15Z)/18:1(11Z)); PC(18:3(9Z,12Z,15Z)/18:1(9Z)); PC(18:3(9Z,12Z,15Z)/18:2(9Z,12Z)); PC(18:3(9Z,12Z,15Z)/18:3(6Z,9Z,12Z)); PC(18:3(9Z,12Z,15Z)/18:3(9Z,12Z,15Z)); PC(18:3(9Z,12Z,15Z)/18:4(6Z,9Z,12Z,15Z)); PC(18:3(9Z,12Z,15Z)/20:0); PC(18:3(9Z,12Z,15Z)/20:1(11Z)); PC(18:3(9Z,12Z,15Z)/20:2(11Z,14Z)); PC(18:3(9Z,12Z,15Z)/20:3(5Z,8Z,11Z)); PC(18:3(9Z,12Z,15Z)/20:3(8Z,11Z,14Z)); PC(18:3(9Z,12Z,15Z)/20:4(5Z,8Z,11Z,14Z)); PC(18:3(9Z,12Z,15Z)/20:4(8Z,11Z,14Z,17Z)); PC(18:3(9Z,12Z,15Z)/20:5(5Z,8Z,11Z,14Z,17Z)); PC(18:3(9Z,12Z,15Z)/22:0); PC(18:3(9Z,12Z,15Z)/22:1(13Z)); PC(18:3(9Z,12Z,15Z)/22:2(13Z,16Z)); PC(18:3(9Z,12Z,15Z)/22:4(7Z,10Z,13Z,16Z)); PC(18:3(9Z,12Z,15Z)/22:5(4Z,7Z,10Z,13Z,16Z)); PC(18:3(9Z,12Z,15Z)/22:5(7Z,10Z,13Z,16Z,19Z)); PC(18:3(9Z,12Z,15Z)/22:6(4Z,7Z,10Z,13Z,16Z,19Z)); PC(18:3(9Z,12Z,15Z)/24:0); PC(18:3(9Z,12Z,15Z)/24:1(15Z)); PC(18:3(9Z,12Z,15Z)/P-16:0); PC(18:3(9Z,12Z,15Z)/P-18:0); PC(18:3(9Z,12Z,15Z)/P-18:1(11Z)); PC(18:3(9Z,12Z,15Z)/P-18:1(9Z)); PC(18:4(6Z,9Z,12Z,15Z)/14:0); PC(18:4(6Z,9Z,12Z,15Z)/14:1(9Z)); PC(18:4(6Z,9Z,12Z,15Z)/15:0); PC(18:4(6Z,9Z,12Z,15Z)/16:0); PC(18:4(6Z,9Z,12Z,15Z)/16:1(9Z)); PC(18:4(6Z,9Z,12Z,15Z)/18:0); PC(18:4(6Z,9Z,12Z,15Z)/18:1(11Z)); PC(18:4(6Z,9Z,12Z,15Z)/18:1(9Z)); PC(18:4(6Z,9Z,12Z,15Z)/18:2(9Z,12Z)); PC(18:4(6Z,9Z,12Z,15Z)/18:3(6Z,9Z,12Z)); PC(18:4(6Z,9Z,12Z,15Z)/18:3(9Z,12Z,15Z)); PC(18:4(6Z,9Z,12Z,15Z)/18:4(6Z,9Z,12Z,15Z)); PC(18:4(6Z,9Z,12Z,15Z)/20:0); PC(18:4(6Z,9Z,12Z,15Z)/20:1(11Z)); PC(18:4(6Z,9Z,12Z,15Z)/20:2(11Z,14Z)); PC(18:4(6Z,9Z,12Z,15Z)/20:3(5Z,8Z,11Z)); PC(18:4(6Z,9Z,12Z,15Z)/20:3(8Z,11Z,14Z)); PC(18:4(6Z,9Z,12Z,15Z)/20:4(5Z,8Z,11Z,14Z)); PC(18:4(6Z,9Z,12Z,15Z)/20:4(8Z,11Z,14Z,17Z)); PC(18:4(6Z,9Z,12Z,15Z)/20:5(5Z,8Z,11Z,14Z,17Z)); PC(18:4(6Z,9Z,12Z,15Z)/22:0); PC(18:4(6Z,9Z,12Z,15Z)/22:1(13Z)); PC(18:4(6Z,9Z,12Z,15Z)/22:2(13Z,16Z)); PC(18:4(6Z,9Z,12Z,15Z)/22:4(7Z,10Z,13Z,16Z)); PC(18:4(6Z,9Z,12Z,15Z)/22:5(4Z,7Z,10Z,13Z,16Z)); PC(18:4(6Z,9Z,12Z,15Z)/22:5(7Z,10Z,13Z,16Z,19Z)); PC(18:4(6Z,9Z,12Z,15Z)/22:6(4Z,7Z,10Z,13Z,16Z,19Z)); PC(18:4(6Z,9Z,12Z,15Z)/24:0); PC(18:4(6Z,9Z,12Z,15Z)/24:1(15Z)); PC(18:4(6Z,9Z,12Z,15Z)/P-16:0); PC(18:4(6Z,9Z,12Z,15Z)/P-18:0); PC(18:4(6Z,9Z,12Z,15Z)/P-18:1(11Z)); PC(18:4(6Z,9Z,12Z,15Z)/P-18:1(9Z)); PC(20:0/14:0); PC(20:0/14:1(9Z)); PC(20:0/15:0); PC(20:0/16:0); PC(20:0/16:1(9Z)); PC(20:0/18:0); PC(20:0/18:1(11Z)); PC(20:0/18:1(9Z)); PC(20:0/18:2(9Z,12Z)); PC(20:0/18:3(6Z,9Z,12Z)); PC(20:0/18:3(9Z,12Z,15Z)); PC(20:0/18:4(6Z,9Z,12Z,15Z)); PC(20:0/20:0); PC(20:0/20:1(11Z)); PC(20:0/20:2(11Z,14Z)); PC(20:0/20:3(5Z,8Z,11Z)); PC(20:0/20:3(8Z,11Z,14Z)); PC(20:0/20:4(5Z,8Z,11Z,14Z)); PC(20:0/20:4(8Z,11Z,14Z,17Z)); PC(20:0/20:5(5Z,8Z,11Z,14Z,17Z)); PC(20:0/22:0); PC(20:0/22:1(13Z)); PC(20:0/22:2(13Z,16Z)); PC(20:0/22:4(7Z,10Z,13Z,16Z)); PC(20:0/22:5(4Z,7Z,10Z,13Z,16Z)); PC(20:0/22:5(7Z,10Z,13Z,16Z,19Z)); PC(20:0/22:6(4Z,7Z,10Z,13Z,16Z,19Z)); PC(20:0/24:0); PC(20:0/24:1(15Z)); PC(20:0/P-16:0); PC(20:0/P-18:0); PC(20:0/P-18:1(11Z)); PC(20:0/P-18:1(9Z)); PC(20:1(11Z)/14:0); PC(20:1(11Z)/14:1(9Z)); PC(20:1(11Z)/15:0); PC(20:1(11Z)/16:0); PC(20:1(11Z)/16:1(9Z)); PC(20:1(11Z)/18:0); PC(20:1(11Z)/18:1(11Z)); PC(20:1(11Z)/18:1(9Z)); PC(20:1(11Z)/18:2(9Z,12Z)); PC(20:1(11Z)/18:3(6Z,9Z,12Z)); PC(20:1(11Z)/18:3(9Z,12Z,15Z)); PC(20:1(11Z)/18:4(6Z,9Z,12Z,15Z)); PC(20:1(11Z)/20:0); PC(20:1(11Z)/20:1(11Z)); PC(20:1(11Z)/20:2(11Z,14Z)); PC(20:1(11Z)/20:3(5Z,8Z,11Z)); PC(20:1(11Z)/20:3(8Z,11Z,14Z)); PC(20:1(11Z)/20:4(5Z,8Z,11Z,14Z)); PC(20:1(11Z)/20:4(8Z,11Z,14Z,17Z)); PC(20:1(11Z)/20:5(5Z,8Z,11Z,14Z,17Z)); PC(20:1(11Z)/22:0); PC(20:1(11Z)/22:1(13Z)); PC(20:1(11Z)/22:2(13Z,16Z)); PC(20:1(11Z)/22:4(7Z,10Z,13Z,16Z)); PC(20:1(11Z)/22:5(4Z,7Z,10Z,13Z,16Z)); PC(20:1(11Z)/22:5(7Z,10Z,13Z,16Z,19Z)); PC(20:1(11Z)/22:6(4Z,7Z,10Z,13Z,16Z,19Z)); PC(20:1(11Z)/24:0); PC(20:1(11Z)/24:1(15Z)); PC(20:1(11Z)/P-16:0); PC(20:1(11Z)/P-18:0); PC(20:1(11Z)/P-18:1(11Z)); PC(20:1(11Z)/P-18:1(9Z)); PC(20:2(11Z,14Z)/14:0); PC(20:2(11Z,14Z)/14:1(9Z)); PC(20:2(11Z,14Z)/15:0); PC(20:2(11Z,14Z)/16:0); PC(20:2(11Z,14Z)/16:1(9Z)); PC(20:2(11Z,14Z)/18:0); PC(20:2(11Z,14Z)/18:1(11Z)); PC(20:2(11Z,14Z)/18:1(9Z)); PC(20:2(11Z,14Z)/18:2(9Z,12Z)); PC(20:2(11Z,14Z)/18:3(6Z,9Z,12Z)); PC(20:2(11Z,14Z)/18:3(9Z,12Z,15Z)); PC(20:2(11Z,14Z)/18:4(6Z,9Z,12Z,15Z)); PC(20:2(11Z,14Z)/20:0); PC(20:2(11Z,14Z)/20:1(11Z)); PC(20:2(11Z,14Z)/20:2(11Z,14Z)); PC(20:2(11Z,14Z)/20:3(5Z,8Z,11Z)); PC(20:2(11Z,14Z)/20:3(8Z,11Z,14Z)); PC(20:2(11Z,14Z)/20:4(5Z,8Z,11Z,14Z)); PC(20:2(11Z,14Z)/20:4(8Z,11Z,14Z,17Z)); PC(20:2(11Z,14Z)/20:5(5Z,8Z,11Z,14Z,17Z)); PC(20:2(11Z,14Z)/22:0); PC(20:2(11Z,14Z)/22:1(13Z)); PC(20:2(11Z,14Z)/22:2(13Z,16Z)); PC(20:2(11Z,14Z)/22:4(7Z,10Z,13Z,16Z)); PC(20:2(11Z,14Z)/22:5(4Z,7Z,10Z,13Z,16Z)); PC(20:2(11Z,14Z)/22:5(7Z,10Z,13Z,16Z,19Z)); PC(20:2(11Z,14Z)/22:6(4Z,7Z,10Z,13Z,16Z,19Z)); PC(20:2(11Z,14Z)/24:0); PC(20:2(11Z,14Z)/24:1(15Z)); PC(20:2(11Z,14Z)/P-16:0); PC(20:2(11Z,14Z)/P-18:0); PC(20:2(11Z,14Z)/P-18:1(11Z)); PC(20:2(11Z,14Z)/P-18:1(9Z)); PC(20:3(5Z,8Z,11Z)/14:0); PC(20:3(5Z,8Z,11Z)/14:1(9Z)); PC(20:3(5Z,8Z,11Z)/15:0); PC(20:3(5Z,8Z,11Z)/16:0); PC(20:3(5Z,8Z,11Z)/16:1(9Z)); PC(20:3(5Z,8Z,11Z)/18:0); PC(20:3(5Z,8Z,11Z)/18:1(11Z)); PC(20:3(5Z,8Z,11Z)/18:1(9Z)); PC(20:3(5Z,8Z,11Z)/18:2(9Z,12Z)); PC(20:3(5Z,8Z,11Z)/18:3(6Z,9Z,12Z)); PC(20:3(5Z,8Z,11Z)/18:3(9Z,12Z,15Z)); PC(20:3(5Z,8Z,11Z)/18:4(6Z,9Z,12Z,15Z)); PC(20:3(5Z,8Z,11Z)/20:0); PC(20:3(5Z,8Z,11Z)/20:1(11Z)); PC(20:3(5Z,8Z,11Z)/20:2(11Z,14Z)); PC(20:3(5Z,8Z,11Z)/20:3(5Z,8Z,11Z)); PC(20:3(5Z,8Z,11Z)/20:3(8Z,11Z,14Z)); PC(20:3(5Z,8Z,11Z)/20:4(5Z,8Z,11Z,14Z)); PC(20:3(5Z,8Z,11Z)/20:4(8Z,11Z,14Z,17Z)); PC(20:3(5Z,8Z,11Z)/20:5(5Z,8Z,11Z,14Z,17Z)); PC(20:3(5Z,8Z,11Z)/22:0); PC(20:3(5Z,8Z,11Z)/22:1(13Z)); PC(20:3(5Z,8Z,11Z)/22:2(13Z,16Z)); PC(20:3(5Z,8Z,11Z)/22:4(7Z,10Z,13Z,16Z)); PC(20:3(5Z,8Z,11Z)/22:5(4Z,7Z,10Z,13Z,16Z)); PC(20:3(5Z,8Z,11Z)/22:5(7Z,10Z,13Z,16Z,19Z)); PC(20:3(5Z,8Z,11Z)/22:6(4Z,7Z,10Z,13Z,16Z,19Z)); PC(20:3(5Z,8Z,11Z)/24:0); PC(20:3(5Z,8Z,11Z)/24:1(15Z)); PC(20:3(5Z,8Z,11Z)/P-16:0); PC(20:3(5Z,8Z,11Z)/P-18:0); PC(20:3(5Z,8Z,11Z)/P-18:1(11Z)); PC(20:3(5Z,8Z,11Z)/P-18:1(9Z)); PC(20:3(8Z,11Z,14Z)/14:0); PC(20:3(8Z,11Z,14Z)/14:1(9Z)); PC(20:3(8Z,11Z,14Z)/15:0); PC(20:3(8Z,11Z,14Z)/16:0); PC(20:3(8Z,11Z,14Z)/16:1(9Z)); PC(20:3(8Z,11Z,14Z)/18:0); PC(20:3(8Z,11Z,14Z)/18:1(11Z)); PC(20:3(8Z,11Z,14Z)/18:1(9Z)); PC(20:3(8Z,11Z,14Z)/18:2(9Z,12Z)); PC(20:3(8Z,11Z,14Z)/18:3(6Z,9Z,12Z)); PC(20:3(8Z,11Z,14Z)/18:3(9Z,12Z,15Z)); PC(20:3(8Z,11Z,14Z)/18:4(6Z,9Z,12Z,15Z)); PC(20:3(8Z,11Z,14Z)/20:0); PC(20:3(8Z,11Z,14Z)/20:2(11Z,14Z)); PC(20:3(8Z,11Z,14Z)/20:3(5Z,8Z,11Z)); PC(20:3(8Z,11Z,14Z)/20:3(8Z,11Z,14Z)); PC(20:3(8Z,11Z,14Z)/20:4(5Z,8Z,11Z,14Z)); PC(20:3(8Z,11Z,14Z)/20:4(8Z,11Z,14Z,17Z)); PC(20:3(8Z,11Z,14Z)/20:5(5Z,8Z,11Z,14Z,17Z)); PC(20:3(8Z,11Z,14Z)/22:0); PC(20:3(8Z,11Z,14Z)/22:1(13Z)); PC(20:3(8Z,11Z,14Z)/22:2(13Z,16Z)); PC(20:3(8Z,11Z,14Z)/22:4(7Z,10Z,13Z,16Z)); PC(20:3(8Z,11Z,14Z)/22:5(4Z,7Z,10Z,13Z,16Z)); PC(20:3(8Z,11Z,14Z)/22:5(7Z,10Z,13Z,16Z,19Z)); PC(20:3(8Z,11Z,14Z)/22:6(4Z,7Z,10Z,13Z,16Z,19Z)); PC(20:3(8Z,11Z,14Z)/24:0); PC(20:3(8Z,11Z,14Z)/24:1(15Z)); PC(20:3(8Z,11Z,14Z)/P-16:0); PC(20:3(8Z,11Z,14Z)/P-18:0); PC(20:3(8Z,11Z,14Z)/P-18:1(11Z)); PC(20:3(8Z,11Z,14Z)/P-18:1(9Z)); PC(20:4(5Z,8Z,11Z,14Z)/14:0); PC(20:4(5Z,8Z,11Z,14Z)/14:1(9Z)); PC(20:4(5Z,8Z,11Z,14Z)/15:0); PC(20:4(5Z,8Z,11Z,14Z)/16:0); PC(20:4(5Z,8Z,11Z,14Z)/16:1(9Z)); PC(20:4(5Z,8Z,11Z,14Z)/18:0); PC(20:4(5Z,8Z,11Z,14Z)/18:1(11Z)); PC(20:4(5Z,8Z,11Z,14Z)/18:1(9Z)); PC(20:4(5Z,8Z,11Z,14Z)/18:2(9Z,12Z)); PC(20:4(5Z,8Z,11Z,14Z)/18:3(6Z,9Z,12Z)); PC(20:4(5Z,8Z,11Z,14Z)/18:3(9Z,12Z,15Z)); PC(20:4(5Z,8Z,11Z,14Z)/18:4(6Z,9Z,12Z,15Z)); PC(20:4(5Z,8Z,11Z,14Z)/20:0); PC(20:4(5Z,8Z,11Z,14Z)/20:1(11Z)); PC(20:4(5Z,8Z,11Z,14Z)/20:2(11Z,14Z)); PC(20:4(5Z,8Z,11Z,14Z)/20:3(5Z,8Z,11Z)); PC(20:4(5Z,8Z,11Z,14Z)/20:3(8Z,11Z,14Z)); PC(20:4(5Z,8Z,11Z,14Z)/20:4(5Z,8Z,11Z,14Z)); PC(20:4(5Z,8Z,11Z,14Z)/20:4(8Z,11Z,14Z,17Z)); PC(20:4(5Z,8Z,11Z,14Z)/20:5(5Z,8Z,11Z,14Z,17Z)); PC(20:4(5Z,8Z,11Z,14Z)/22:0); PC(20:4(5Z,8Z,11Z,14Z)/22:1(13Z)); PC(20:4(5Z,8Z,11Z,14Z)/22:2(13Z,16Z)); PC(20:4(5Z,8Z,11Z,14Z)/22:4(7Z,10Z,13Z,16Z)); PC(20:4(5Z,8Z,11Z,14Z)/22:5(4Z,7Z,10Z,13Z,16Z)); PC(20:4(5Z,8Z,11Z,14Z)/22:5(7Z,10Z,13Z,16Z,19Z)); PC(20:4(5Z,8Z,11Z,14Z)/22:6(4Z,7Z,10Z,13Z,16Z,19Z)); PC(20:4(5Z,8Z,11Z,14Z)/24:0); PC(20:4(5Z,8Z,11Z,14Z)/24:1(15Z)); PC(20:4(5Z,8Z,11Z,14Z)/P-16:0); PC(20:4(5Z,8Z,11Z,14Z)/P-18:0); PC(20:4(5Z,8Z,11Z,14Z)/P-18:1(11Z)); PC(20:4(5Z,8Z,11Z,14Z)/P-18:1(9Z)); PC(20:4(8Z,11Z,14Z,17Z)/14:0); PC(20:4(8Z,11Z,14Z,17Z)/14:1(9Z)); PC(20:4(8Z,11Z,14Z,17Z)/15:0); PC(20:4(8Z,11Z,14Z,17Z)/16:0); PC(20:4(8Z,11Z,14Z,17Z)/16:1(9Z)); PC(20:4(8Z,11Z,14Z,17Z)/18:0); PC(20:4(8Z,11Z,14Z,17Z)/18:1(11Z)); PC(20:4(8Z,11Z,14Z,17Z)/18:1(9Z)); PC(20:4(8Z,11Z,14Z,17Z)/18:2(9Z,12Z)); PC(20:4(8Z,11Z,14Z,17Z)/18:3(6Z,9Z,12Z)); PC(20:4(8Z,11Z,14Z,17Z)/18:3(9Z,12Z,15Z)); PC(20:4(8Z,11Z,14Z,17Z)/18:4(6Z,9Z,12Z,15Z)); PC(20:4(8Z,11Z,14Z,17Z)/20:0); PC(20:4(8Z,11Z,14Z,17Z)/20:1(11Z)); PC(20:4(8Z,11Z,14Z,17Z)/20:2(11Z,14Z)); PC(20:4(8Z,11Z,14Z,17Z)/20:3(5Z,8Z,11Z)); PC(20:4(8Z,11Z,14Z,17Z)/20:3(8Z,11Z,14Z)); PC(20:4(8Z,11Z,14Z,17Z)/20:4(5Z,8Z,11Z,14Z)); PC(20:4(8Z,11Z,14Z,17Z)/20:4(8Z,11Z,14Z,17Z)); PC(20:4(8Z,11Z,14Z,17Z)/20:5(5Z,8Z,11Z,14Z,17Z)); PC(20:4(8Z,11Z,14Z,17Z)/22:0); PC(20:4(8Z,11Z,14Z,17Z)/22:1(13Z)); PC(20:4(8Z,11Z,14Z,17Z)/22:2(13Z,16Z)); PC(20:4(8Z,11Z,14Z,17Z)/22:4(7Z,10Z,13Z,16Z)); PC(20:4(8Z,11Z,14Z,17Z)/22:5(4Z,7Z,10Z,13Z,16Z)); PC(20:4(8Z,11Z,14Z,17Z)/22:5(7Z,10Z,13Z,16Z,19Z)); PC(20:4(8Z,11Z,14Z,17Z)/22:6(4Z,7Z,10Z,13Z,16Z,19Z)); PC(20:4(8Z,11Z,14Z,17Z)/24:0); PC(20:4(8Z,11Z,14Z,17Z)/24:1(15Z)); PC(20:4(8Z,11Z,14Z,17Z)/P-16:0); PC(20:4(8Z,11Z,14Z,17Z)/P-18:0); PC(20:4(8Z,11Z,14Z,17Z)/P-18:1(11Z)); PC(20:4(8Z,11Z,14Z,17Z)/P-18:1(9Z)); PC(20:5(5Z,8Z,11Z,14Z,17Z)/14:0); PC(20:5(5Z,8Z,11Z,14Z,17Z)/14:1(9Z)); PC(20:5(5Z,8Z,11Z,14Z,17Z)/15:0); PC(20:5(5Z,8Z,11Z,14Z,17Z)/16:0); PC(20:5(5Z,8Z,11Z,14Z,17Z)/16:1(9Z)); PC(20:5(5Z,8Z,11Z,14Z,17Z)/18:0); PC(20:5(5Z,8Z,11Z,14Z,17Z)/18:1(11Z)); PC(20:5(5Z,8Z,11Z,14Z,17Z)/18:1(9Z)); PC(20:5(5Z,8Z,11Z,14Z,17Z)/18:2(9Z,12Z)); PC(20:5(5Z,8Z,11Z,14Z,17Z)/18:3(6Z,9Z,12Z)); PC(20:5(5Z,8Z,11Z,14Z,17Z)/18:3(9Z,12Z,15Z)); PC(20:5(5Z,8Z,11Z,14Z,17Z)/18:4(6Z,9Z,12Z,15Z)); PC(20:5(5Z,8Z,11Z,14Z,17Z)/20:0); PC(20:5(5Z,8Z,11Z,14Z,17Z)/20:1(11Z)); PC(20:5(5Z,8Z,11Z,14Z,17Z)/20:2(11Z,14Z)); PC(20:5(5Z,8Z,11Z,14Z,17Z)/20:3(5Z,8Z,11Z)); PC(20:5(5Z,8Z,11Z,14Z,17Z)/20:3(8Z,11Z,14Z)); PC(20:5(5Z,8Z,11Z,14Z,17Z)/20:4(5Z,8Z,11Z,14Z)); PC(20:5(5Z,8Z,11Z,14Z,17Z)/20:4(8Z,11Z,14Z,17Z)); PC(20:5(5Z,8Z,11Z,14Z,17Z)/20:5(5Z,8Z,11Z,14Z,17Z)); PC(20:5(5Z,8Z,11Z,14Z,17Z)/22:0); PC(20:5(5Z,8Z,11Z,14Z,17Z)/22:1(13Z)); PC(20:5(5Z,8Z,11Z,14Z,17Z)/22:2(13Z,16Z)); PC(20:5(5Z,8Z,11Z,14Z,17Z)/22:4(7Z,10Z,13Z,16Z)); PC(20:5(5Z,8Z,11Z,14Z,17Z)/22:5(4Z,7Z,10Z,13Z,16Z)); PC(20:5(5Z,8Z,11Z,14Z,17Z)/22:5(7Z,10Z,13Z,16Z,19Z)); PC(20:5(5Z,8Z,11Z,14Z,17Z)/22:6(4Z,7Z,10Z,13Z,16Z,19Z)); PC(20:5(5Z,8Z,11Z,14Z,17Z)/24:0); PC(20:5(5Z,8Z,11Z,14Z,17Z)/24:1(15Z)); PC(20:5(5Z,8Z,11Z,14Z,17Z)/P-16:0); PC(20:5(5Z,8Z,11Z,14Z,17Z)/P-18:0); PC(20:5(5Z,8Z,11Z,14Z,17Z)/P-18:1(11Z)); PC(20:5(5Z,8Z,11Z,14Z,17Z)/P-18:1(9Z)); PC(22:0/14:0); PC(22:0/14:1(9Z)); PC(22:0/15:0); PC(22:0/16:0); PC(22:0/16:1(9Z)); PC(22:0/18:0); PC(22:0/18:1(11Z)); PC(22:0/18:1(9Z)); PC(22:0/18:2(9Z,12Z)); PC(22:0/18:3(6Z,9Z,12Z)); PC(22:0/18:3(9Z,12Z,15Z)); PC(22:0/18:4(6Z,9Z,12Z,15Z)); PC(22:0/20:0); PC(22:0/20:1(11Z)); PC(22:0/20:2(11Z,14Z)); PC(22:0/20:3(5Z,8Z,11Z)); PC(22:0/20:3(8Z,11Z,14Z)); PC(22:0/20:4(5Z,8Z,11Z,14Z)); PC(22:0/20:4(8Z,11Z,14Z,17Z)); PC(22:0/20:5(5Z,8Z,11Z,14Z,17Z)); PC(22:0/22:0); PC(22:0/22:1(13Z)); PC(22:0/22:2(13Z,16Z)); PC(22:0/22:4(7Z,10Z,13Z,16Z)); PC(22:0/22:5(4Z,7Z,10Z,13Z,16Z)); PC(22:0/22:5(7Z,10Z,13Z,16Z,19Z)); PC(22:0/22:6(4Z,7Z,10Z,13Z,16Z,19Z)); PC(22:0/24:0); PC(22:0/24:1(15Z)); PC(22:0/P-16:0); PC(22:0/P-18:0); PC(22:0/P-18:1(11Z)); PC(22:0/P-18:1(9Z)); PC(22:1(13Z)/14:0); PC(22:1(13Z)/14:1(9Z)); PC(22:1(13Z)/15:0); PC(22:1(13Z)/16:0); PC(22:1(13Z)/16:1(9Z)); PC(22:1(13Z)/18:0); PC(22:1(13Z)/18:1(9Z)); PC(22:1(13Z)/18:2(9Z,12Z)); PC(22:1(13Z)/18:3(6Z,9Z,12Z)); PC(22:1(13Z)/18:3(9Z,12Z,15Z)); PC(22:1(13Z)/18:4(6Z,9Z,12Z,15Z)); PC(22:1(13Z)/20:0); PC(22:1(13Z)/20:1(11Z)); PC(22:1(13Z)/20:2(11Z,14Z)); PC(22:1(13Z)/20:3(5Z,8Z,11Z)); PC(22:1(13Z)/20:3(8Z,11Z,14Z)); PC(22:1(13Z)/20:4(5Z,8Z,11Z,14Z)); PC(22:1(13Z)/20:4(8Z,11Z,14Z,17Z)); PC(22:1(13Z)/20:5(5Z,8Z,11Z,14Z,17Z)); PC(22:1(13Z)/22:0); PC(22:1(13Z)/22:1(13Z)); PC(22:1(13Z)/22:2(13Z,16Z)); PC(22:1(13Z)/22:4(7Z,10Z,13Z,16Z)); PC(22:1(13Z)/22:5(4Z,7Z,10Z,13Z,16Z)); PC(22:1(13Z)/22:5(7Z,10Z,13Z,16Z,19Z)); PC(22:1(13Z)/22:6(4Z,7Z,10Z,13Z,16Z,19Z)); PC(22:1(13Z)/24:0); PC(22:1(13Z)/24:1(15Z))